Alternate Carbon source in an organism or community that the file does not name
Subsystem of bigg_universe (cdanielmachado/carveme), a genome-scale metabolic model of an organism or community that the file does not name. It holds 4 reactions.
The model file names no subsystems; reactions are grouped by the subsystem or pathway that their identifiers have in BiGG, VMH, KEGG or MetaCyc, so a group may be only a fragment of its pathway.

reaction | equation | compartment | EC | gene rule | PMID
ACGAL6PISO: D Galactosamine 6 phosphate isomerase | N Acetyl D galactosamine 6 phosphate C8H16NO9P + H2O <-> D Galactosamine 6 phosphate C6H14NO8P + Ammonium | cytosol | - | - | -
GALAM6PISO: N Acetyl D Galactosamine 6 phosphate isomerase | D Galactosamine 6 phosphate C6H14NO8P + H2O <-> Ammonium + D-Tagatose 6-phosphate | cytosol | 5.3.1.- | - | -
GALAMPTSpp: D Galactosamine transport via PEPPyr  periplasm | D Galactosamine C6H13NO5 [periplasm] + Phosphoenolpyruvate [cytosol] <-> D Galactosamine 6 phosphate C6H14NO8P [cytosol] + Pyruvate [cytosol] | several | - | - | -
RAFHpp: Raffinose hydrolase | H2O + Raffinose C18H32O16 <-> D-Fructose + Melibiose | periplasm | 3.2.1.26 | - | -